De Novo Triacylglycerol Biosynthesis TG(20:3(8Z,11Z,14Z)/22:5(4Z,7Z,10Z,13Z,16Z)/20:3(8Z,11Z,14Z)) (SMP0035210, PW036112)

Organism: Homo sapiens
Category: Metabolic

Summary
A triglyceride (TG, triacylglycerol, TAG, or triacylglyceride) is an ester derived from glycerol and three fatty acids. Triglycerides are the main constituents of body fat in humans and other animals, as well as vegetable fat. They are also present in the blood to enable the bidirectional transference of adipose fat and blood glucose from the liver, and are a major component of human skin oils. (Wikipedia) De novo biosynthesis of triglycerides is also known as the phosphatidic acid pathway, and it is mainly associated with the liver and adipose tissue. All membrane-localized enzymes are coloured dark green in the image. First, dihydroxyacetone phosphate (or glycerone phosphate) from glycolysis is used by the cytosolic enzyme glycerol-3-phosphate dehydrogenase [NAD(+)] to synthesize sn-glycerol 3-phosphate. Second, the mitochondrial outer membrane enzyme glycerol-3-phosphate acyltransferase esterifies an acyl-group to the sn-1 position of sn-glycerol 3-phosphate to form 1-acyl-sn-glycerol 3-phosphate (lysophosphatidic acid or LPA). The next three steps are localized to the endoplasmic reticulum membrane. The enzyme 1-acyl-sn-glycerol-3-phosphate acyltransferase converts LPA into phosphatidic acid (1,2-diacyl-sn-glycerol 3-phosphate) by esterifying an acyl-group to the sn-2 position of the glycerol backbone. Next, magnesium-dependent phosphatidate phosphatase catalyzes the conversion of phosphatidic acid into diacylglycerol. Last, the enzyme diacylglycerol O-acyltransferase synthesizes triacylglycerol from diacylglycerol and a fatty acyl-CoA.

Steps
1. NADH + Dihydroxyacetone phosphate + Hydrogen Ion => NAD + Glycerol 3-phosphate; enzyme: Glycerol-3-phosphate dehydrogenase [NAD(+)], cytoplasmic (GPD1)
2. Dihomo-gamma-Linolenoyl-CoA + Glycerol 3-phosphate => Coenzyme A + LPA(20:3(8Z,11Z,14Z)/0:0); enzyme: Glycerol-3-phosphate acyltransferase 1, mitochondrial (GPAM)
3. Osbondoyl-CoA + LPA(20:3(8Z,11Z,14Z)/0:0) => Coenzyme A + PA(20:3(8Z,11Z,14Z)/22:5(4Z,7Z,10Z,13Z,16Z)); enzyme: 1-acyl-sn-glycerol-3-phosphate acyltransferase alpha (AGPAT1)
4. Water + PA(20:3(8Z,11Z,14Z)/22:5(4Z,7Z,10Z,13Z,16Z)) => Phosphate + DG(20:3(8Z,11Z,14Z)/22:5(4Z,7Z,10Z,13Z,16Z)/0:0); enzyme: Phosphatidate phosphatase LPIN1 (LPIN1)
5. Dihomo-gamma-Linolenoyl-CoA + DG(20:3(8Z,11Z,14Z)/22:5(4Z,7Z,10Z,13Z,16Z)/0:0) => Coenzyme A + TG(20:3(8Z,11Z,14Z)/22:5(4Z,7Z,10Z,13Z,16Z)/20:3(8Z,11Z,14Z)); enzyme: Diacylglycerol O-acyltransferase 1 (DGAT1)

Linked pathways
Glycolysis via Dihydroxyacetone phosphate

Proteins
Glycerol-3-phosphate acyltransferase 1, mitochondrial (GPAM, Q9HCL2); Glycerol-3-phosphate dehydrogenase [NAD(+)], cytoplasmic (GPD1, P21695); 1-acyl-sn-glycerol-3-phosphate acyltransferase alpha (AGPAT1, Q99943); Diacylglycerol O-acyltransferase 1 (DGAT1, O75907); Phosphatidate phosphatase LPIN1 (LPIN1, Q14693)

Metabolites
Coenzyme A; DG(20:3(8Z,11Z,14Z)/22:5(4Z,7Z,10Z,13Z,16Z)/0:0); Dihomo-gamma-Linolenoyl-CoA; Dihydroxyacetone phosphate; Glycerol 3-phosphate; Hydrogen Ion; LPA(20:3(8Z,11Z,14Z)/0:0); NAD; NADH; Osbondoyl-CoA; PA(20:3(8Z,11Z,14Z)/22:5(4Z,7Z,10Z,13Z,16Z)); Phosphate; TG(20:3(8Z,11Z,14Z)/22:5(4Z,7Z,10Z,13Z,16Z)/20:3(8Z,11Z,14Z)); Water

References
PMID 18238778, PMID 21873652, PMID 16214399, PMID 8944226, PMID 24549054, PMID 7772607, PMID 14702039, PMID 17974005